1089544.3 (emmamglass/ProbioticsAndWomensHealth): Biosynthesis of vancomycin group antibiotics
Organism: Amycolatopsis benzoatilytica AK 16/65
3 reactions and 3 genes.
The model file names no subsystems; reactions are grouped by the subsystem or pathway that their identifiers have in BiGG, VMH, KEGG or MetaCyc, so a group may be only a fragment of its pathway.
Gene identifiers with a prefix, such as fri:FraEuI1c_3200, appear to be sequence matches in KEGG and can belong to other species.

1. rxn04482
   (S)-4-Hydroxymandelate + FMN <-> 4-Hydroxybenzoylformate + FMNH2  (cytosol)
   Genes: fri:FraEuI1c_3200

2. rxn04476
   dTDP-3-amino-2,3,6-trideoxy-D-threo-hexopyranos-4-ulose + S-Adenosyl-L-methionine -> dTDP-3-amino-2,3,6-trideoxy-C-methyl-D-erythro-hexopyranos-4-ulose + S-Adenosyl-homocysteine + H+  (cytosol)
   Genes: ahm:TL08_05820

3. rxn04477
   dTDP-3-amino-2,3,6-trideoxy-C-methyl-D-erythro-hexopyranos-4-ulose <-> dTDP-L-4-oxovancosamine  (cytosol)
   Genes: amyc:CU254_32330